Bacteroides_carvme_gapfilled_arul (Aruldoss-Immanuel/Community_model): Alternate Carbon, Levulinate Metabolism
Organism: an organism or community that the file does not name
7 reactions and 1 gene.
The model file names no subsystems; reactions are grouped by the subsystem or pathway that their identifiers have in BiGG, VMH, KEGG or MetaCyc, so a group may be only a fragment of its pathway.

reaction | equation | compartment | EC | gene rule | PMID
LEVUACOAL: Levulinate CoA ligase | 4 Oxopentanoate + ATP + Coenzyme A -> 4 Oxopentanoyl CoA + AMP + Diphosphate | cytosol | - | - | -
4OXPTCOADHx: 4 Oxopentanoyl CoA 4 dehydrogenase (NAD) | 4 Oxopentanoyl CoA + H+ + Nicotinamide adenine dinucleotide - reduced -> 4 Hydroxypentanoyl CoA + Nicotinamide adenine dinucleotide | cytosol | - | QMW88423_1 | -
4HPTNCOAK: 4 Hydroxypentanoyl CoA kinase | 4 Hydroxypentanoyl CoA + ATP -> 4 Phosphooxypentanoyl CoA + ADP + H+ | cytosol | - | - | -
4POPCOAM: 4 (Phosphooxy pentanoyl CoA mutase | 4 Phosphooxypentanoyl CoA -> 3 Pentenoyl CoA + Phosphate | cytosol | - | - | -
4POPCOAM2: 4 (Phosphooxy pentanoyl CoA mutase | 3 Pentenoyl CoA <-> 2 Pentenoyl CoA | cytosol | - | - | -
4POPCOAM3: 4 (Phosphooxy pentanoyl CoA mutase | 2 Pentenoyl CoA + H2O -> 3-Hydroxypentoyl-CoA | cytosol | - | - | -
4OXPTCOADHy: 4 Oxopentanoyl CoA 4 dehydrogenase (NADP) | 4 Oxopentanoyl CoA + H+ + Nicotinamide adenine dinucleotide phosphate - reduced -> 4 Hydroxypentanoyl CoA + Nicotinamide adenine dinucleotide phosphate | cytosol | - | QMW88423_1 | -